824.5 (emmamglass/PATHGENN): Glyoxylate and dicarboxylate metabolism
Organism: Campylobacter gracilis
8 reactions and 15 genes.
The model file names no subsystems; reactions are grouped by the subsystem or pathway that their identifiers have in BiGG, VMH, KEGG or MetaCyc, so a group may be only a fragment of its pathway.
Gene identifiers with a prefix, such as cgra:CGRAC_1980, appear to be sequence matches in KEGG and can belong to other species.

reaction | equation | compartment | EC | gene rule | PMID
(R,R)-Tartrate Hydro-Lyase (Oxaloacetate-Forming) | Tartrate -> H2O + Oxaloacetate | cytosol | 4.2.1.32 | cgra:CGRAC_1980 or cgra:CGRAC_1979 | -
Phosphoglycolate Phosphatase, Glyoxysomal | 2-Phosphoglycolate + H2O -> Glycolate + Phosphate | cytosol | 3.1.3.18 | cgra:CGRAC_0366 or cgra:CGRAC_1088 | -
(S)-2-Hydroxy-Acid Oxidase | O2 + Glycolate -> H2O2 + Glyoxalate | cytosol | 1.1.3.15 | bts:Btus_1991 or cgra:CGRAC_0862 or cgra:CGRAC_1616 | -
Glycolate dehydrogenase (NAD) | NAD + Glycolate <-> NADH + Glyoxalate + H+ | cytosol | 1.1.1.26, 1.1.1.29, 1.1.99.14 | cgra:CGRAC_2162 | -
Formyltetrahydrofolate Hydrolase | H2O + 10-Formyltetrahydrofolate <-> Formate + H+ + Tetrahydrofolate | cytosol | 3.5.1.10 | haly:HYG82_19935 | -
Nad+ Oxidoreductase | NAD + Formate -> NADH + CO2 | cytosol | 1.17.1.9, 1.2.1.2 | cgra:CGRAC_1901 or dat:HRM2_01610 or cgra:CGRAC_0519 or sth:STH3295 or cgra:CGRAC_1902 | -
Aminomethyltransferase | NAD + Glycine + Tetrahydrofolate -> NADH + CO2 + NH3 + 5-10-Methylenetetrahydrofolate | cytosol | 1.4.4.2, 1.8.1.4, 2.1.2.10 | - | -
CAT | 2 H2O2 -> 2 H2O + O2 | cytosol | 1.11.1.21, 1.11.1.6 | cgra:CGRAC_0803 | -